phospholipid biosynthesis CL(15:0cyclo/15:0cyclo/16:0/18:1(9Z))

Organism: Pseudomonas aeruginosa PAO1
Source: PAMDB

Proteins
Glycerol-3-phosphate acyltransferase (plsB, PA3673); Phosphatidylserine decarboxylase proenzyme (psd, PA4957)

Metabolites
Coenzyme A; Phosphate; Dihydroxyacetone phosphate; L-Serine; Carbon dioxide; Water; NADP; NADPH; Pyrophosphate; Hydrogen Ion; PE(18:1(9Z)/15:0); Cytidine triphosphate; Cytidine monophosphate; PG(16:1(9Z)/16:1(9Z)); Glycerol 3-phosphate; PGP(16:1(9Z)/16:1(9Z)); Stearoyl-CoA; Ethanolamine